Peptidoglycan biosynthesis in Vibrio parahaemolyticus RIMD 2210633
Subsystem of KBase model GCF_000196095.1, a genome-scale metabolic model of Vibrio parahaemolyticus RIMD 2210633. It holds 7 reactions and 4 genes.
The model file names no subsystems; reactions are grouped by the subsystem or pathway that their identifiers have in BiGG, VMH, KEGG or MetaCyc, so a group may be only a fragment of its pathway.

1. Undecaprenyl-diphosphate phosphohydrolase, EC 3.6.1.27
   H2O + Bactoprenyl diphosphate -> Phosphate + 2 H+ + Undecaprenylphosphate  (cytosol)
   Genes: VP_RS01975

2. UDPMurAc(oyl-L-Ala-D-gamma-Glu-L-Lys-D-Ala-D-Ala):undecaprenyl-phosphate phospho-N-acetylmuramoyl-pentapeptide-transferase, EC 2.7.8.13
   Undecaprenylphosphate + UDPMurAc(oyl-L-Ala-D-gamma-Glu-L-Lys-D-Ala-D-Ala) <-> UMP + MurAc(oyl-L-Ala-D-gamma-Glu-L-Lys-D-Ala-D-Ala)-diphospho- undecaprenol  (cytosol)
   Genes: mraY

3. UDP-N-acetylmuramoyl-L-alanyl-gamma-D-glutamyl-meso-2,6-diaminopimeloyl-D-alanyl-D-alanine:undecaprenyl-phosphate phospho-N-acetylmuramoyl-pentapeptide-transferase, EC 2.7.8.13
   Undecaprenylphosphate + UDP-N-acetylmuramoyl-L-alanyl-D-glutamyl-6-carboxy-L-lysyl-D-alanyl- D-alanine <-> UMP + Undecaprenyl-diphospho-N-acetylmuramoyl-L-alanyl-D-glutamyl-meso-2-6-diaminopimeloyl-D-alanyl-D-alanine  (cytosol)
   Genes: mraY

4. UDP-N-acetyl-D-glucosamine:undecaprenyl-diphospho-N-acetylmuramoyl-L-alanyl-gamma-D-glutamyl-meso-2,6-diaminopimeloyl-D-alanyl-D-alanine 4-beta-N-acetylglucosaminlytransferase, EC 2.4.1.227
   UDP-N-acetylglucosamine + Undecaprenyl-diphospho-N-acetylmuramoyl-L-alanyl-D-glutamyl-meso-2-6-diaminopimeloyl-D-alanyl-D-alanine <-> UDP + Undecaprenyl-diphospho-N-acetylmuramoyl--N-acetylglucosamine-L-ala-D-glu-meso-2-6-diaminopimeloyl-D-ala-D-ala  (cytosol)
   Genes: murG

5. Undecaprenyl-diphospho-N-acetylmuramoyl-(N-acetylglucosamine)-, EC 6.3.1.2
   ATP + NH3 + Undecaprenyl-diphospho-N-acetylmuramoyl--N-acetylglucosamine-L-ala-D-glu-meso-2-6-diaminopimeloyl-D-ala-D-ala -> ADP + Phosphate + H+ + Undecaprenyl-diphospho-N-acetylmuramoyl-(N-acetylglucosamine)-L-alanyl-D-glutaminyl-meso-2,6-diaminopimeloyl-D-alanyl-D-alanine  (cytosol)
   Genes: glnA

6. UDP-N-acetyl-D-glucosamine:N-acetyl-alpha-D-muramyl(oyl-L-Ala-gamma-D-Glu-L-Lys-D-Ala-D-Ala)-diphosphoundecaprenol 4-beta-N-acetylglucosaminlytransferase, EC 2.4.1.227
   UDP-N-acetylglucosamine + MurAc(oyl-L-Ala-D-gamma-Glu-L-Lys-D-Ala-D-Ala)-diphospho- undecaprenol <-> UDP + Undecaprenyl-diphospho-N-acetylmuramoyl-(N-acetylglucosamine)-L-alanyl-gamma-D-glutamyl-L-lysyl-D-alanyl-D-alanine  (cytosol)
   Genes: murG

7. Undecaprenyl-diphospho-N-acetylmuramoyl-(N-acetylglucosamine)-L-alanyl-gamma-D-glutamyl-L-lysyl-D-alanyl-D-alanine:ammonia ligase (ADP-forming), EC 6.3.5.-
   ATP + NH3 + Undecaprenyl-diphospho-N-acetylmuramoyl-(N-acetylglucosamine)-L-alanyl-gamma-D-glutamyl-L-lysyl-D-alanyl-D-alanine -> ADP + Phosphate + H+ + Undecaprenyl-diphospho-N-acetylmuramoyl-(N-acetylglucosamine)-L-alanyl-D-isoglutaminyl-L-lysyl-D-alanyl-D-alanine  (cytosol)
   Genes: glnA

Genes: murG, mraY, glnA, VP_RS01975